Lactobacillus paracasei subsp. paracasei Lpp223 (Tjmoutinho/Lactobacillus): genome-scale metabolic model of Lacticaseibacillus paracasei subsp. paracasei Lpp223
File 1256224.3.xml in the GitHub repository Tjmoutinho/Lactobacillus.

The model has 1108 reactions, 1156 metabolites and 636 genes. Metabolites by compartment: cytosol 1051, extracellular 105.
The model file names no subsystems; reactions are grouped by the subsystem or pathway that their identifiers have in BiGG, VMH, KEGG or MetaCyc, so a group may be only a fragment of its pathway.

Subsystems (reactions, genes):
- Reactions with no subsystem: 296, 221
- Transport: 111, 123
- Exchange and demand reactions: 106, 0
- Purine metabolism: 50, 39
- Pyrimidine metabolism: 45, 38
- Glycolysis / Gluconeogenesis: 23, 35
- Glycine, serine and threonine metabolism: 20, 22
- Pentose phosphate pathway: 18, 27
- Galactose metabolism: 15, 24
- Histidine metabolism: 14, 15
- Porphyrin and chlorophyll metabolism: 14, 4
- Valine, leucine and isoleucine degradation: 13, 5
- Alanine, aspartate and glutamate metabolism: 13, 13
- Fatty acid biosynthesis: 12, 5
- Cysteine and methionine metabolism: 11, 14
- Starch and sucrose metabolism: 11, 15
- Arginine and proline metabolism: 11, 9
- Pentose and glucuronate interconversions: 11, 16
- One carbon pool by folate: 11, 7
- Pyruvate metabolism: 11, 23
- Amino sugar and nucleotide sugar metabolism: 11, 14
- Pantothenate and CoA biosynthesis: 10, 6
- Glycerophospholipid metabolism: 10, 10
- Nicotinate and nicotinamide metabolism: 10, 9
- Terpenoid backbone biosynthesis: 9, 11
- Lysine biosynthesis: 8, 6
- Propanoate metabolism: 8, 11
- Fructose and mannose metabolism: 8, 12
- Peptidoglycan biosynthesis: 7, 5
- Streptomycin biosynthesis: 7, 10
- Thiamine metabolism: 7, 8
- Phenylalanine, tyrosine and tryptophan biosynthesis: 7, 9
- Glyoxylate and dicarboxylate metabolism: 7, 9
- Naphthalene degradation: 7, 3
- Ubiquinone and other terpenoid-quinone biosynthesis: 7, 5
- Primary bile acid biosynthesis: 6, 3
- Fatty acid elongation: 6, 1
- Inositol phosphate metabolism: 6, 6
- Anthocyanin biosynthesis: 6, 1
- Glutathione metabolism: 5, 6
- Vitamin B6 metabolism: 5, 4
- Sphingolipid metabolism: 4, 5
- Methane metabolism: 4, 8
- Atrazine degradation: 4, 2
- Retinol metabolism: 4, 3
- Folate biosynthesis: 4, 2
- Citrate cycle (TCA cycle): 3, 2
- beta-Alanine metabolism: 3, 4
- Glycerolipid metabolism: 3, 5
- Ascorbate and aldarate metabolism: 3, 5
- Taurine and hypotaurine metabolism: 3, 4
- Geraniol degradation: 3, 1
- Riboflavin metabolism: 3, 2
- Carbon fixation in photosynthetic organisms: 3, 5
- Chloroalkane and chloroalkene degradation: 3, 3
- Drug metabolism - cytochrome P450: 3, 2
- Butanoate metabolism: 3, 4
- Tryptophan metabolism: 3, 2
- D-Glutamine and D-glutamate metabolism: 3, 3
- Limonene and pinene degradation: 2, 1
- glycerol-3-phosphate to cytochrome bo oxidase electron transfer: 2, 2
- Phenylalanine metabolism: 2, 5
- Fatty Acid Degradation: 2, 3
- Steroid biosynthesis: 2, 1
- Arachidonic acid metabolism: 2, 1
- Ether lipid metabolism: 2, 1
- Polycyclic aromatic hydrocarbon degradation: 2, 1
- Lysine degradation: 2, 1
- D-Alanine metabolism: 2, 2
- Carotenoid biosynthesis: 2, 2
- Glycosphingolipid biosynthesis - ganglio series: 2, 2
- Benzoate degradation: 2, 2
- long-chain fatty acid activation: 2, 1
- Drug metabolism - other enzymes: 2, 2
- Tyrosine metabolism: 2, 4
- superpathway of chorismate metabolism: 2, 0
- Biosynthesis of siderophore group nonribosomal peptides: 1, 1
- S-adenosyl-L-methionine cycle I: 1, 1
- superpathway of purines degradation in plants: 1, 1
- superpathway of (Kdo)2-lipid A biosynthesis: 1, 1
- (aminomethyl)phosphonate degradation: 1, 3
- Phosphonate and phosphinate metabolism: 1, 1
- 2-deoxy-D-glucose 6-phosphate degradation: 1, 1
- pyruvate fermentation to opines: 1, 1
- fructan biosynthesis: 1, 2
- glycerol degradation I: 1, 3
- citrate lyase activation: 1, 1
- Clavulanic acid biosynthesis: 1, 1
- Synthesis and degradation of ketone bodies: 1, 1
- Lipoic acid metabolism: 1, 1
- succinoglycan biosynthesis: 1, 2
- Selenocompound metabolism: 1, 2
- superoxide radicals degradation: 1, 1
- Flavone and flavonol biosynthesis: 1, 1
- rubber biosynthesis: 1, 1
- Nitrogen metabolism: 1, 1
- sophoraflavanone G biosynthesis: 1, 1
- glycerol degradation V: 1, 3
- heterolactic fermentation: 1, 2
- ATP biosynthesis: 1, 5
- Lipopolysaccharide biosynthesis: 1, 1
- superpathway of methylglyoxal degradation: 1, 3
- dibenzothiophene desulfurization: 1, 2
- lactose degradation II: 1, 1
- Cyanoamino acid metabolism: 1, 1
- ophiobolin F biosynthesis: 1, 3
- Metabolism of xenobiotics by cytochrome P450: 1, 2
- vicianin bioactivation: 1, 1
- L-lysine biosynthesis V: 1, 1
- superpathway of cytosolic glycolysis (plants), pyruvate dehydrogenase and TCA cycle: 1, 1
- C5-Branched dibasic acid metabolism: 1, 2
- sedoheptulose bisphosphate bypass: 1, 2
- Polyketide sugar unit biosynthesis: 1, 1
- pentose phosphate pathway (oxidative branch) I: 1, 1
- 2'-deoxymugineic acid phytosiderophore biosynthesis: 1, 1
- superpathway of pentose and pentitol degradation: 1, 1
- poly(ribitol phosphate) wall teichoic acid biosynthesis I (B. subtilis): 1, 0
- enterobacterial common antigen biosynthesis: 1, 0

Biomass reaction GramPositiveBiomass auto biomass: 41.2914 ATP + 0.00793966 NAD + 0.00793966 NADP + 0.00793966 CoA + 0.00793966 FAD + 0.00793966 Pyridoxal phosphate + 0.00793966 S-Adenosyl-L-methionine + 0.261005 L-Glutamate + 0.00793966 Heme + 0.00793966 Mn2+ + 0.409331 Glycine + 0.00793966 Zn2+ + 0.267561 L-Alanine + 0.0424026 GTP + 0.323695 L-Lysine + 0.148326 L-Aspartate + 0.00793966 GSH + 0.00793966 Sulfate + 0.193398 L-Arginine + 0.0261242 CTP + 0.261005 L-Glutamine + 0.216753 L-Serine + 0.00793966 TPP + 0.00793966 Cu2+ + 0.113498 L-Methionine + 0.0282247 UTP + 0.00793966 Ca2+ + 0.0544956 L-Tryptophan + 0.176189 L-Phenylalanine + 41.257 H+ + 0.11104 L-Tyrosine + 0.056954 L-Cysteine + 0.00793966 Tetrahydrofolate + 0.00793966 Cl- + 0.34746 L-Leucine + 0.0144584 dATP + 0.00793966 Putrescine + 0.0819482 L-Histidine + 0.161028 L-Proline + 0.148326 L-Asparagine + 0.00793966 Co2+ + 0.307716 L-Valine + 0.186842 L-Threonine + 0.00793966 Calomide + 0.00793966 10-Formyltetrahydrofolate + 0.00793966 K+ + 0.00793966 Riboflavin + 0.012416 dGTP + 0.00793966 Mg + 0.00793966 Spermidine + 0.270429 L-Isoleucine + 0.00793966 5-Methyltetrahydrofolate + 0.012416 dCTP + 0.0144584 TTP + 0.00793966 Siroheme + 0.00180606 Bactoprenyl diphosphate + 0.00793966 Fe2+ + 0.00793966 fe3 + 0.00180606 tcam + 0.00793966 ACP + 0.00793966 2-Demethylmenaquinone 8 + 0.00793966 Menaquinone 8 + 0.00858713 phosphatidylethanolamine dioctadecanoyl + 0.00858713 Phosphatidylglycerol dioctadecanoyl + 0.00793966 Ubiquinone-8 + 0.00180606 Peptidoglycan polymer (n subunits) + 0.00180606 glycerol teichoic acid (n=45), linked, unsubstituted + 0.00180606 glycerol teichoic acid (n=45), linked, D-ala substituted + 0.00180606 glycerol teichoic acid (n=45), linked, glucose substituted + 0.00858713 Diisoheptadecanoylphosphatidylethanolamine + 0.00858713 Dianteisoheptadecanoylphosphatidylethanolamine + 0.00858713 Diisoheptadecanoylphosphatidylglycerol + 0.00858713 Dianteisoheptadecanoylphosphatidylglycerol + 0.00180606 Stearoyllipoteichoic acid (n=24), linked, unsubstituted + 0.00180606 Isoheptadecanoyllipoteichoic acid (n=24), linked, unsubstituted + 0.00180606 Anteisoheptadecanoyllipoteichoic acid (n=24), linked, unsubstituted + 0.00180606 Stearoyllipoteichoic acid (n=24), linked, glucose substituted + 0.00180606 Isoheptadecanoyllipoteichoic acid (n=24), linked, glucose substituted + 0.00180606 Anteisoheptadecanoyllipoteichoic acid (n=24), linked, glucose substituted + 0.00180606 Stearoyllipoteichoic acid (n=24), linked, N-acetyl-D-glucosamine + 0.00180606 Isoheptadecanoyllipoteichoic acid (n=24), linked, N-acetyl-D-glucosamine + 0.00180606 Anteisoheptadecanoyllipoteichoic acid (n=24), linked, N-acetyl-D-glucosamine + 0.00180606 Stearoyllipoteichoic acid (n=24), linked, D-alanine substituted + 0.00180606 Isoheptadecanoyllipoteichoic acid (n=24), linked, D-alanine substituted + 0.00180606 Anteisoheptadecanoyllipoteichoic acid (n=24), linked, D-alanine substituted + 0.00858713 Stearoylcardiolipin (B. subtilis) + 0.00858713 Isoheptadecanoylcardiolipin (B. subtilis) + 0.00858713 Anteisoheptadecanoylcardiolipin (B. subtilis) + Protein biosynthesis + DNA replication + RNA transcription => 45.354 H2O + 41.257 ADP + 41.2491 Phosphate + 0.184895 PPi + 0.00793966 Dimethylbenzimidazole + 0.00793966 Cobinamide + Biomass + 0.00793966 apo-ACP + 0.00722423 Peptidoglycan polymer (n-1 subunits)